Bordetella_SEED_model (BioSystemsUM/merlinv4_paper): Biosynthesis of unsaturated fatty acids
Organism: an organism or community that the file does not name
10 reactions and 1 gene.
The model file names no subsystems; reactions are grouped by the subsystem or pathway that their identifiers have in BiGG, VMH, KEGG or MetaCyc, so a group may be only a fragment of its pathway.

reaction | equation | compartment | EC | gene rule | PMID
rxn11726_c0: rxn11726 | H2O + (7Z,10Z,13Z,16Z)-Docosatetraenoyl-CoA ⇌ CoA + 2 H+ + Adrenic acid | cytosol_0 | 3.1.2.- | BP3750 | -
rxn11723_c0: rxn11723 | H2O + Nervonoyl-CoA ⇌ CoA + 2 H+ + Nervonic acid | cytosol_0 | 3.1.2.- | BP3750 | -
rxn11724_c0: rxn11724 | H2O + (7Z,10Z,13Z,16Z,19Z)-Docosapentaenoyl-CoA ⇌ CoA + 2 H+ + Docosapentaenoic acid | cytosol_0 | 3.1.2.- | BP3750 | -
rxn11721_c0: rxn11721 | H2O + Icosenoyl-CoA ⇌ CoA + 2 H+ + Icosenoic acid | cytosol_0 | 3.1.2.- | BP3750 | -
rxn11719_c0: rxn11719 | H2O + Behenoyl-CoA ⇌ CoA + H+ + Docosanoate | cytosol_0 | 3.1.2.- | BP3750 | -
rxn11722_c0: rxn11722 | H2O + Docosenoyl-CoA ⇌ CoA + 2 H+ + Erucic acid | cytosol_0 | 3.1.2.- | BP3750 | -
rxn11801_c0: rxn11801 | H2O + (13Z,16Z)-Docosadi-13,16-enoyl-CoA ⇌ CoA + 2 H+ + 13,16-Docosadienoic acid | cytosol_0 | 3.1.2.- | BP3750 | -
rxn11727_c0: rxn11727 | H2O + (11Z,14Z,17Z)-Icosatrienoyl-CoA ⇌ CoA + 2 H+ + ETA | cytosol_0 | 3.1.2.- | BP3750 | -
rxn11720_c0: rxn11720 | H2O + Lignoceroyl-CoA ⇌ CoA + 2 H+ + tetracosanoate | cytosol_0 | 3.1.2.- | BP3750 | -
rxn11725_c0: rxn11725 | H2O + (11Z,14Z)-Icosadienoyl-CoA ⇌ CoA + 2 H+ + Icosadienoic acid | cytosol_0 | 3.1.2.- | BP3750 | -